Cardiolipin Biosynthesis CL(18:4(6Z,9Z,12Z,15Z)/20:5(5Z,8Z,11Z,14Z,17Z)/22:5(4Z,7Z,10Z,13Z,16Z)/22:5(7Z,10Z,13Z,16Z,19Z)) (SMP0220410)

Organism: Homo sapiens
Category: Metabolite Pathway / Metabolic

Summary:
Cardiolipin (CL) is an important component of the inner mitochondrial membrane where it constitutes about 20% of the total lipid composition. It is essential for the optimal function of numerous enzymes that are involved in mitochondrial energy metabolism (Wikipedia). Cardiolipin biosynthesis occurs mainly in the mitochondria, but there also exists an alternative synthesis route for CDP-diacylglycerol that takes place in the endoplasmic reticulum. This second route may supplement this pathway. All membrane-localized enzymes are coloured dark green in the image. First, dihydroxyacetone phosphate (or glycerone phosphate) from glycolysis is used by the cytosolic enzyme glycerol-3-phosphate dehydrogenase [NAD(+)] to synthesize sn-glycerol 3-phosphate. Second, the mitochondrial outer membrane enzyme glycerol-3-phosphate acyltransferase esterifies an acyl-group to the sn-1 position of sn-glycerol 3-phosphate to form 1-acyl-sn-glycerol 3-phosphate (lysophosphatidic acid or LPA). Third, the enzyme 1-acyl-sn-glycerol-3-phosphate acyltransferase converts LPA into phosphatidic acid (PA or 1,2-diacyl-sn-glycerol 3-phosphate) by esterifying an acyl-group to the sn-2 position of the glycerol backbone. PA is then transferred to the inner mitochondrial membrane to continue cardiolipin synthesis. Fourth, magnesium-dependent phosphatidate cytidylyltransferase catalyzes the conversion of PA into CDP-diacylglycerol. Fifth, CDP-diacylglycerol--glycerol-3-phosphate 3-phosphatidyltransferase synthesizes phosphatidylglycerophosphate (PGP). Sixth, phosphatidylglycerophosphatase and protein-tyrosine phosphatase dephosphorylates PGP to form phosphatidylglycerol (PG). Last, cardiolipin synthase catalyzes the synthesis of cardiolipin by transferring a phosphatidyl group from a second CDP-diacylglycerol to PG. It requires a divalent metal cation cofactor.

Reactions among these elements:
1. Dihydroxyacetone phosphate + NADH => Glycerol 3-phosphate + NAD; catalyst: Glycerol-3-phosphate dehydrogenase [NAD(+)], cytoplasmic (GPD1)
2. Stearidonoyl-CoA + Glycerol 3-phosphate => Coenzyme A + LysoPA(18:4(6Z,9Z,12Z,15Z)/0:0); catalyst: Glycerol-3-phosphate acyltransferase (GPAM)
3. LysoPA(18:4(6Z,9Z,12Z,15Z)/0:0) + Eicosapentaenoyl-CoA => Coenzyme A + PA(18:4(6Z,9Z,12Z,15Z)/20:5(5Z,8Z,11Z,14Z,17Z)); catalyst: 1-Acyl-sn-glycerol-3-phosphate acyltransferase epsilon

Proteins:
Glycerol-3-phosphate dehydrogenase [NAD(+)], cytoplasmic (GPD1, P21695); 1-Acyl-sn-glycerol-3-phosphate acyltransferase epsilon (AGPAT5, Q9NUQ2); Phosphatidate cytidylyltransferase 2 (CDS2, O95674); CDP-diacylglycerol--glycerol-3-phosphate 3-phosphatidyltransferase, mitochondrial (PGS1, Q32NB8); Phosphatidylglycerophosphatase and protein-tyrosine phosphatase 1 (PTPMT1, Q8WUK0); Cardiolipin synthase (CRLS1, Q9UJA2); Glycerol-3-phosphate acyltransferase

Genes in the diagram:
GPAM

Metabolites:
CDP-DG(22:5(4Z,7Z,10Z,13Z,16Z)/22:5(7Z,10Z,13Z,16Z,19Z)); Coenzyme A; Cytidine monophosphate; Cytidine triphosphate; Dihydroxyacetone phosphate; Eicosapentaenoyl-CoA; Glycerol 3-phosphate; Hydrogen Ion; LysoPA(18:4(6Z,9Z,12Z,15Z)/0:0); NAD; NADH; PA(18:4(6Z,9Z,12Z,15Z)/20:5(5Z,8Z,11Z,14Z,17Z)); PG(16:0/16:0); Phosphate; Pyrophosphate; Stearidonoyl-CoA; Water

References:
PMID 16678169, PMID 21173190, PMID 22409430, PMID 16460752, PMID 24549054, PMID 7772607, PMID 14702039, PMID 17974005